Androgen metabolism in Homo sapiens
Subsystem of blankName (saracardoso/Metabolic_Models), a genome-scale metabolic model of Homo sapiens. It holds 29 reactions and 23 genes.

1. MAR01945, EC 1.14.99.9
   H+ + NADPH + O2 + pregnenolone → 17alpha-hydroxypregnenolone + H2O + NADP+  (endoplasmic reticulum)
   Genes: CYP17A1 Closed in the default model.

2. MAR01960, EC 1.14.99.-
   17alpha-hydroxypregnenolone + NADPH + O2 → acetate + dehydroepiandrosterone + H2O + NADP+  (endoplasmic reticulum)
   Genes: CYP17A1 or BCO2
   Evidence: PMID 7578007, 10049998, 7578007, 10049998 Closed in the default model.

3. MAR01968, EC 1.1.1.145
   dehydroepiandrosterone + NAD+ → 5-androstene-3,17-dione + H+ + NADH  (endoplasmic reticulum)
   Genes: HSD3B1 or HSD3B2 Closed in the default model.

4. MAR01971, EC 5.3.3.1
   5-androstene-3,17-dione + H+ + NAD+ → 4-androstene-3,17-dione + NADH  (endoplasmic reticulum)
   Genes: HSD3B1 or HSD3B2
   Evidence: PMID 2243100, 9536209 Closed in the default model.

5. MAR01974, EC 1.1.1.62, 1.1.1.64
   4-androstene-3,17-dione + H+ + NADPH → NADP+ + testosterone  (endoplasmic reticulum)
   Genes: HSD17B6 or HSD17B2 or HSD17B1 or HSD17B3 or HSD17B7 or HSD17B12 or AKR1C3 or HSD17B11 or HSD17B8
   Evidence: PMID 10049998 Closed in the default model.

6. MAR01977, EC 1.3.1.22
   H+ + NADPH + testosterone → 5-alpha-dihydrotestosterone + NADP+  (endoplasmic reticulum)
   Genes: SRD5A3 or SRD5A1 or SRD5A2
   Evidence: PMID 2339109, 1944596, 9208814, 17986282, 9536209 Closed in the default model.

7. MAR02015, EC 1.3.1.22
   4-androstene-3,17-dione + H+ + NADPH ⇌ 5alpha-androstane-3,17-dione + NADP+  (endoplasmic reticulum)
   Genes: SRD5A3 or SRD5A1 or SRD5A2

8. MAR02017, EC 1.1.1.209, 1.1.1.213, 1.1.1.50
   5alpha-androstane-3,17-dione + H+ + NADH → androsterone + NAD+  (endoplasmic reticulum)
   Genes: AKR1C2 or AKR1C1 or AKR1C3 or AKR1C4 Closed in the default model.

9. MAR02019, EC 1.1.1.209, 1.1.1.213, 1.1.1.50
   5alpha-androstane-3,17-dione + H+ + NADPH → androsterone + NADP+  (endoplasmic reticulum)
   Genes: AKR1C2 or AKR1C1 or AKR1C3 or AKR1C4 Closed in the default model.

10. MAR02020, EC 3.1.6.2
   androsterone sulfate + H2O ⇌ androsterone + H+ + sulfate  (cytosol)
   Genes: STS
   Evidence: PMID 2969800

11. MAR02025, EC 3.1.6.2
   5-alpha-dihydrotestosterone + H+ + sulfate → 5alpha-dihydrotestosterone-sulfate + H2O  (cytosol)
   Genes: STS
   Evidence: PMID 11886493 Closed in the default model.

12. MAR01944, EC 1.14.99.9
   H+ + NADPH + O2 + pregnenolone → 17alpha-hydroxypregnenolone + H2O + NADP+  (cytosol)
   Genes: CYP17A1
   Evidence: PMID 10406467

13. MAR01958, EC 4.1.2.30
   17alpha-hydroxypregnenolone + 2 H+ + 2 NADPH + O2 → acetaldehyde + dehydroepiandrosterone + 2 H2O + 2 NADP+  (cytosol)
   Genes: CYP17A1
   Evidence: PMID 10406467, 9536209 Closed in the default model.

14. MAR01967, EC 1.1.1.145
   dehydroepiandrosterone + NAD+ → 5-androstene-3,17-dione + H+ + NADH  (cytosol)
   Genes: HSD3B1 or HSD3B2 Closed in the default model.

15. MAR01970, EC 5.3.3.1
   5-androstene-3,17-dione + H+ + NAD+ → 4-androstene-3,17-dione + NADH  (cytosol)
   Genes: HSD3B1 or HSD3B2
   Evidence: PMID 2243100, 9536209 Closed in the default model.

16. MAR01973, EC 1.1.1.62, 1.1.1.64
   4-androstene-3,17-dione + H+ + NADPH → NADP+ + testosterone  (cytosol)
   Genes: HSD17B6 or HSD17B2 or HSD17B1 or HSD17B3 or HSD17B7 or HSD17B12 or AKR1C3 or HSD17B11 or HSD17B8
   Evidence: PMID 2197970, 8547185, 8075637, 9536209, 10049998 Closed in the default model.

17. MAR01976, EC 1.3.1.22
   H+ + NADPH + testosterone → 5-alpha-dihydrotestosterone + NADP+  (cytosol)
   Genes: SRD5A3 or SRD5A1 or SRD5A2
   Evidence: PMID 2339109, 1944596, 9208814, 17986282, 9536209 Closed in the default model.

18. MAR01978, EC 1.1.1.50
   5-alpha-dihydrotestosterone + H+ + NADPH ⇌ 5alpha-androstane-3alpha,17beta-diol + NADP+  (cytosol)
   Genes: AKR1C4
   Evidence: PMID 11134149, 10487690

19. MAR02014, EC 1.3.1.3, 1.3.99.6
   4-androstene-3,17-dione + H+ + NADPH ⇌ 5alpha-androstane-3,17-dione + NADP+  (cytosol)
   Genes: AKR1D1

20. MAR02016, EC 1.1.1.209, 1.1.1.213, 1.1.1.50
   5alpha-androstane-3,17-dione + H+ + NADH → androsterone + NAD+  (cytosol)
   Genes: AKR1C2 or AKR1C1 or AKR1C3 or AKR1C4 Closed in the default model.

21. MAR02018, EC 1.1.1.209, 1.1.1.213, 1.1.1.50
   5alpha-androstane-3,17-dione + H+ + NADPH → androsterone + NADP+  (cytosol)
   Genes: AKR1C2 or AKR1C1 or AKR1C3 or AKR1C4 Closed in the default model.

22. MAR01969, EC 2.8.2.4
   dehydroepiandrosterone + PAPS → dehydroepiandrosterone sulfate + H+ + PAP  (cytosol)
   Genes: SULT1E1
   Evidence: PMID 7589785, 10049998

23. MAR01959, EC 1.14.99.-
   17alpha-hydroxypregnenolone + NADPH + O2 → acetate + dehydroepiandrosterone + H2O + NADP+  (cytosol)
   Genes: CYP17A1 or BCO2
   Evidence: PMID 7578007, 10049998, 7578007, 10049998

24. MAR01962, EC 2.8.2.2
   17alpha-hydroxypregnenolone + PAPS → 17alpha-hydroxypregnenolone sulfate + H+ + PAP  (cytosol)
   Genes: SULT2B1
   Evidence: PMID 1606923, 10049998

25. MAR01963, EC 3.1.6.2
   17alpha-hydroxypregnenolone sulfate + H2O → 17alpha-hydroxypregnenolone + H+ + sulfate  (cytosol)
   Genes: STS
   Evidence: PMID 1606923, 10049998 Closed in the default model.

26. MAR01982, EC 1.1.1.145
   17alpha-hydroxypregnenolone + NAD+ → H+ + NADH + pregn-5-ene-3,20-dione-17-ol  (cytosol)
   Genes: HSD3B1 or HSD3B2
   Evidence: PMID 2243100, 2770297, 1944309, 12832414 Closed in the default model.

27. MAR01983, EC 5.3.3.1
   pregn-5-ene-3,20-dione-17-ol → 17alpha-hydroxyprogesterone  (cytosol)
   Genes: HSD3B1 or HSD3B2
   Evidence: PMID 2243100 Closed in the default model.

28. MAR01952, EC 2.8.2.2
   PAPS + pregnenolone → H+ + PAP + pregnenolone sulfate  (cytosol)
   Genes: SULT2B1

29. MAR01953, EC 3.1.6.2
   H2O + pregnenolone sulfate → H+ + pregnenolone + sulfate  (cytosol)
   Genes: STS
   Evidence: PMID 10049998, 1606923 Closed in the default model.

Genes: CYP17A1, SULT2B1, STS, BCO2, HSD3B1, HSD3B2, SULT1E1, HSD17B6, HSD17B2, HSD17B1, HSD17B3, HSD17B7, HSD17B12, AKR1C3, HSD17B11, HSD17B8, SRD5A3, SRD5A1, SRD5A2, AKR1C4, AKR1D1, AKR1C2, AKR1C1